2702.525 (emmamglass/bacterialvaginosis_interactions): Valine, leucine and isoleucine degradation
Organism: Gardnerella vaginalis
4 reactions and 3 genes.
The model file names no subsystems; reactions are grouped by the subsystem or pathway that their identifiers have in BiGG, VMH, KEGG or MetaCyc, so a group may be only a fragment of its pathway.
The model names genes by KEGG entries, such as gvh:HMPREF9231_0304. These are probably homologs, not this organism's own genes.

1. Propionyl-Coa Carboxylase (rxn20619_c), EC 6.4.1.3
   Propionyl-CoA + H2CO3 + ATP → D-methylmalonyl-CoA + ADP + Phosphate + H+  (cytosol)
   Genes: gvh:HMPREF9231_0304 or gvh:HMPREF9231_0303

2. Valine Transaminase (rxn38055_c), EC 2.6.1.42, 2.6.1.6
   L-Valine + 2-Oxoglutarate ⇌ 3-Methyl-2-oxobutanoate + L-Glutamate  (cytosol)
   Genes: gvg:HMPREF0421_20722

3. Isoleucine Transaminase (rxn38053_c), EC 2.6.1.42
   L-Isoleucine + 2-Oxoglutarate ⇌ 3MOP + L-Glutamate  (cytosol)
   Genes: gvg:HMPREF0421_20722

4. BRANCHED-CHAINAMINOTRANSFERLEU-RXN (rxn38054_c), EC 2.6.1.42, 2.6.1.6, 2.6.1.67
   L-Leucine + 2-Oxoglutarate ⇌ 4MOP + L-Glutamate  (cytosol)
   Genes: gvg:HMPREF0421_20722

Genes: gvh:HMPREF9231_0304, gvh:HMPREF9231_0303, gvg:HMPREF0421_20722